GCF_001421705 (apachecolab/GEM-Generation-Pipeline): Membrane Lipid Metabolism
Organism: an organism or community that the file does not name
55 reactions and 31 genes.
The model file names no subsystems; reactions are grouped by the subsystem or pathway that their identifiers have in BiGG, VMH, KEGG or MetaCyc, so a group may be only a fragment of its pathway.

- FAD + Stearoyl-CoA (n-C18:0CoA) ⇌ FADH2 + Trans-Octadec-2-enoyl-CoA in the cytosol. Acyl-CoA dehydrogenase (octadecanoyl-CoA), encoded by WP_055833939.1 or WP_055834255.1 or WP_055838459.1 or WP_055840407.1.
- Octadecenoyl-CoA (n-C18:1CoA) ⇌ Trans-Octadec-2-enoyl-CoA in the cytosol. 3-cis-2-trans-enoyl-CoA isomerase (EC 5.3.3.8), encoded by WP_055833338.1 or WP_055833942.1 or WP_055837691.1 or WP_055838249.1.
- (S)-3-Hydroxyoctadecanoyl-CoA ⇌ H2O + Trans-Octadec-2-enoyl-CoA in the cytosol. 3-hydroxyacyl-CoA dehydratase (3-hydroxyoctadecanoyl-CoA) (EC 4.2.1.134, 4.2.1.17), encoded by WP_055833338.1 or WP_055833942.1 or WP_055835086.1 or WP_055837691.1 or WP_055838249.1.
- Tetradecenoyl-CoA (n-C14:1CoA) ⇌ Trans-Tetradec-2-enoyl-CoA in the cytosol. 3-cis-2-trans-enoyl-CoA isomerase (EC 5.3.3.8), encoded by WP_055833338.1 or WP_055833942.1 or WP_055837691.1 or WP_055838249.1.
- FAD + Tetradecanoyl-CoA (n-C14:0CoA) ⇌ FADH2 + Trans-Tetradec-2-enoyl-CoA in the cytosol. Acyl-CoA dehydrogenase (tetradecanoyl-CoA) (EC 1.3.3.6, 1.3.8.7, 1.3.8.8, 1.3.8.9, 1.3.99.-, 1.3.99.3), encoded by WP_055833939.1 or WP_055834069.1 or WP_055834255.1 or WP_055838459.1 or WP_055839040.1.
- (S)-3-Hydroxytetradecanoyl-CoA ⇌ H2O + Trans-Tetradec-2-enoyl-CoA in the cytosol. 3-hydroxyacyl-CoA dehydratase (3-hydroxytetradecanoyl-CoA) (EC 4.2.1.17, 4.2.1.74), encoded by WP_055833338.1 or WP_055833942.1 or WP_055835086.1 or WP_055837691.1 or WP_055838249.1.
- Hexadecenoyl-CoA (n-C16:1CoA) ⇌ Trans-Hexadec-2-enoyl-CoA in the cytosol. 3-cis-2-trans-enoyl-CoA isomerase (EC 5.3.3.8), encoded by WP_055833338.1 or WP_055833942.1 or WP_055837691.1 or WP_055838249.1.
- FAD + Palmitoyl-CoA (n-C16:0CoA) ⇌ FADH2 + Trans-Hexadec-2-enoyl-CoA in the cytosol. Acyl-CoA dehydrogenase (hexadecanoyl-CoA) (EC 1.3.3.6, 1.3.8.7, 1.3.8.8, 1.3.8.9, 1.3.99.-, 1.3.99.3), encoded by WP_055833939.1 or WP_055834255.1 or WP_055838459.1 or WP_055840407.1.
- (S)-3-Hydroxyhexadecanoyl-CoA ⇌ H2O + Trans-Hexadec-2-enoyl-CoA in the cytosol. 3-hydroxyacyl-CoA dehydratase (3-hydroxyhexadecanoyl-CoA) (EC 4.2.1.17, 4.2.1.74), encoded by WP_055833338.1 or WP_055833942.1 or WP_055835086.1 or WP_055837691.1 or WP_055838249.1.
- (S)-3-Hydroxyoctadecanoyl-CoA + NAD+ → 3-Oxooctadecanoyl-CoA + H+ + NADH in the cytosol. 3-hydroxyacyl-CoA dehydrogenase (3-oxooctadecanoyl-CoA) (EC 1.1.1.35), encoded by WP_055835086.1.
- 3-Oxooctadecanoyl-CoA + CoA ⇌ Acetyl-CoA + Palmitoyl-CoA (n-C16:0CoA) in the cytosol. Acetyl-CoA acyltransferase (hexadecanoyl-CoA), (r), encoded by WP_055843308.1.
- 2 Acetyl-CoA ⇌ Acetoacetyl-CoA + CoA in the cytosol. Acetyl-CoA C-acetyltransferase (EC 2.3.1.9), encoded by WP_055833539.1 or WP_055834948.1 or WP_055837693.1 or WP_055838456.1 or WP_055840401.1 or WP_055843308.1.
- Acetoacetyl-CoA + H+ + NADH ⇌ (S)-3-Hydroxybutanoyl-CoA + NAD+ in the cytosol. 3-hydroxyacyl-CoA dehydrogenase (acetoacetyl-CoA) (EC 1.1.1.35), encoded by WP_055842911.1.
- (S)-3-Hydroxybutanoyl-CoA ⇌ Crotonoyl-CoA + H2O in the cytosol. 3-hydroxyacyl-CoA dehydratase (3-hydroxybutanoyl-CoA) (EC 4.2.1.150, 4.2.1.17, 4.2.1.55), encoded by WP_055833338.1 or WP_055833942.1 or WP_055835086.1 or WP_055837691.1 or WP_055838249.1.
- Crotonoyl-CoA + FADH2 → Butanoyl-CoA + FAD in the cytosol. Acyl-CoA dehydrogenase (butanoyl-CoA), encoded by WP_055833939.1.
- Acetyl-CoA + Butanoyl-CoA ⇌ 3-Oxohexanoyl-CoA + CoA in the cytosol. Acetyl-CoA C-acyltransferase (butanoyl-CoA) (r) (EC 2.3.1.16, 2.3.1.9), encoded by WP_055840401.1.
- 3-Oxohexanoyl-CoA + CoA → Acetyl-CoA + Butanoyl-CoA in the cytosol. 3-ketoacyl-CoA thiolase, encoded by WP_055843308.1.
- Acetyl-CoA + Hexanoyl-CoA (n-C6:0CoA) ⇌ 3-Oxooctanoyl-CoA + CoA in the cytosol. Acetyl-CoA C-acyltransferase (hexanoyl-CoA) (r) (EC 2.3.1.9), encoded by WP_055840401.1.
- 3-Oxooctanoyl-CoA + CoA → Acetyl-CoA + Hexanoyl-CoA (n-C6:0CoA) in the cytosol. 3-ketoacyl-CoA thiolase, encoded by WP_055843308.1.
- Acetyl-CoA + Octanoyl-CoA (n-C8:0CoA) ⇌ 3-Oxodecanoyl-CoA + CoA in the cytosol. Acetyl-CoA C-acyltransferase (octanoyl-CoA) (r) (EC 2.3.1.16, 2.3.1.9), encoded by WP_055840401.1.
- 3-Oxodecanoyl-CoA + CoA → Acetyl-CoA + Octanoyl-CoA (n-C8:0CoA) in the cytosol. 3-ketoacyl-CoA thiolase, encoded by WP_055843308.1.
- Acetyl-CoA + Decanoyl-CoA (n-C10:0CoA) ⇌ 3-Oxododecanoyl-CoA + CoA in the cytosol. Acetyl-CoA C-acyltransferase (decanoyl-CoA) (r) (EC 2.3.1.9), encoded by WP_055840401.1.
- 3-Oxododecanoyl-CoA + CoA → Acetyl-CoA + Decanoyl-CoA (n-C10:0CoA) in the cytosol. 3-ketoacyl-CoA thiolase, encoded by WP_055843308.1.
- Acetyl-CoA + Tetradecanoyl-CoA (n-C14:0CoA) ⇌ 3-Oxohexadecanoyl-CoA + CoA in the cytosol. Acetyl-CoA C-acyltransferase (tetradecanoyl-CoA) (r) (EC 2.3.1.155, 2.3.1.16, 2.3.1.9), encoded by WP_055840401.1.
- 3-Oxohexadecanoyl-CoA + CoA → Acetyl-CoA + Tetradecanoyl-CoA (n-C14:0CoA) in the cytosol. 3-ketoacyl-CoA thiolase, encoded by WP_055843308.1.
- Acetyl-CoA + ATP + Bicarbonate → ADP + H+ + Malonyl CoA + Phosphate in the cytosol. Acetyl-CoA carboxylase (EC 6.4.1.2), encoded by WP_055833119.1 or WP_055835293.1 or WP_055839434.1 or (WP_055833119.1 and WP_055843153.1) or (WP_055833119.1 and WP_055843153.1 and WP_055843415.1) or (WP_055833119.1 and WP_055843151.1 and WP_055843153.1 and WP_055843415.1).
- Acyl carrier protein + Malonyl CoA ⇌ CoA + Malonyl-[acyl-carrier protein] in the cytosol. Malonyl-CoA-ACP transacylase (EC 2.3.1.-, 2.3.1.0, 2.3.1.39, 2.3.1.85, 2.3.1.86), encoded by WP_055839393.1 or (WP_003058049.1 and WP_055843458.1).
- Acetyl-CoA + Oxalate ⇌ Acetate + Oxalyl-CoA in the cytosol. Acetyl-CoA:oxalate CoA-transferase, encoded by WP_055838243.1.
- Acetyl-CoA + Propanoyl-CoA ⇌ 3-Ocopentanoyl-CoA + CoA in the cytosol. Acetyl-CoA C-acyltransferase (3-oxovaleryl-CoA), encoded by WP_055843308.1.
- 3-Ocopentanoyl-CoA + H+ + NADH ⇌ 3-Hydroxypentoyl-CoA + NAD+ in the cytosol. 3-hydroxyacyl-CoA dehydrogenase (3-hydroxyacyl-CoA dehydrogenase (3-oxovaleryl-CoA)), encoded by WP_055842911.1.
- 3-Hydroxypentoyl-CoA ⇌ H2O + Pent-2-enoyl-CoA in the cytosol. 3-hydroxyacyl-CoA dehydratase (3-hydroxypentanoyl-CoA), encoded by WP_055833338.1 or WP_055833942.1 or WP_055835086.1 or WP_055837691.1 or WP_055838249.1.
- 3-Oxohexadecanoyl-CoA + H+ + NADH ⇌ (S)-3-Hydroxyhexadecanoyl-CoA + NAD+ in the cytosol. 3-hydroxyacyl-CoA dehydrogenase (3-oxohexadecanoyl-CoA) (EC 1.1.1.211, 1.1.1.35), encoded by WP_055840403.1.
- (S)-3-Hydroxyhexadecanoyl-CoA + NAD+ → 3-Oxohexadecanoyl-CoA + H+ + NADH in the cytosol. 3-hydroxyacyl-CoA dehydrogenase (3-oxohexadecanoyl-CoA) (EC 1.1.1.211, 1.1.1.35), encoded by WP_055842911.1.
- Decanoyl-CoA (n-C10:0CoA) + FAD ⇌ Trans-Dec-2-enoyl-CoA + FADH2 in the cytosol. Acyl-CoA dehydrogenase (decanoyl-CoA) (EC 1.3.99.3), encoded by WP_055833939.1 or WP_055834069.1 or WP_055834255.1 or WP_055838459.1 or WP_055839040.1.
- (S)-3-Hydroxydecanoyl-CoA ⇌ Trans-Dec-2-enoyl-CoA + H2O in the cytosol. 3-hydroxyacyl-CoA dehydratase (3-hydroxydecanoyl-CoA) (EC 4.2.1.17, 4.2.1.74), encoded by WP_055833338.1 or WP_055833942.1 or WP_055835086.1 or WP_055837691.1 or WP_055838249.1.
- 3-Oxododecanoyl-CoA + H+ + NADH ⇌ (S)-3-Hydroxydodecanoyl-CoA + NAD+ in the cytosol. 3-hydroxyacyl-CoA dehydrogenase (3-oxododecanoyl-CoA) (EC 1.1.1.211, 1.1.1.35), encoded by WP_055840403.1.
- (S)-3-Hydroxydodecanoyl-CoA ⇌ Trans-Dodec-2-enoyl-CoA + H2O in the cytosol. 3-hydroxyacyl-CoA dehydratase (3-hydroxydodecanoyl-CoA) (EC 4.2.1.17, 4.2.1.74), encoded by WP_055833338.1 or WP_055833942.1 or WP_055835086.1 or WP_055837691.1 or WP_055838249.1.
- Dodecanoyl-CoA (n-C12:0CoA) + FAD ⇌ Trans-Dodec-2-enoyl-CoA + FADH2 in the cytosol. Acyl-CoA dehydrogenase (dodecanoyl-CoA) (EC 1.3.3.6, 1.3.8.7, 1.3.8.8, 1.3.99.-, 1.3.99.3), encoded by WP_055833939.1 or WP_055834069.1 or WP_055834255.1 or WP_055838459.1 or WP_055839040.1.
- (S)-3-Hydroxydodecanoyl-CoA + NAD+ → 3-Oxododecanoyl-CoA + H+ + NADH in the cytosol. 3-hydroxyacyl-CoA dehydrogenase (3-oxododecanoyl-CoA) (EC 1.1.1.211, 1.1.1.35), encoded by WP_055842911.1.
- FAD + Octanoyl-CoA (n-C8:0CoA) ⇌ FADH2 + Trans-Oct-2-enoyl-CoA in the cytosol. Acyl-CoA dehydrogenase (octanoyl-CoA) (EC 1.3.3.6, 1.3.8.7, 1.3.8.8, 1.3.99.-, 1.3.99.3), encoded by WP_055833939.1 or WP_055834069.1 or WP_055834255.1 or WP_055838459.1.
- (S)-3-Hydroxyoctanoyl-CoA ⇌ H2O + Trans-Oct-2-enoyl-CoA in the cytosol. 3-hydroxyacyl-CoA dehydratase (3-hydroxyoctanoyl-CoA) (EC 4.2.1.17, 4.2.1.74), encoded by WP_055833338.1 or WP_055833942.1 or WP_055835086.1 or WP_055837691.1 or WP_055838249.1.
- 3-Oxodecanoyl-CoA + H+ + NADH ⇌ (S)-3-Hydroxydecanoyl-CoA + NAD+ in the cytosol. 3-hydroxyacyl-CoA dehydrogenase (3-oxodecanoyl-CoA) (EC 1.1.1.211, 1.1.1.35), encoded by WP_055840403.1.
- (S)-3-Hydroxydecanoyl-CoA + NAD+ → 3-Oxodecanoyl-CoA + H+ + NADH in the cytosol. 3-hydroxyacyl-CoA dehydrogenase (3-oxodecanoyl-CoA) (EC 1.1.1.211, 1.1.1.35), encoded by WP_055842911.1.
- FAD + Hexanoyl-CoA (n-C6:0CoA) ⇌ FADH2 + Trans-Hex-2-enoyl-CoA in the cytosol. Acyl-CoA dehydrogenase (hexanoyl-CoA) (EC 1.3.99.3), encoded by WP_055833939.1 or WP_055834069.1 or WP_055834255.1 or WP_055838459.1 or WP_055843311.1.
- (S)-3-Hydroxyhexanoyl-CoA ⇌ H2O + Trans-Hex-2-enoyl-CoA in the cytosol. 3-hydroxyacyl-CoA dehydratase (3-hydroxyhexanoyl-CoA) (EC 4.2.1.17, 4.2.1.74), encoded by WP_055833338.1 or WP_055833942.1 or WP_055835086.1 or WP_055837691.1 or WP_055838249.1.
- 3-Oxooctanoyl-CoA + H+ + NADH ⇌ (S)-3-Hydroxyoctanoyl-CoA + NAD+ in the cytosol. 3-hydroxyacyl-CoA dehydrogenase (3-oxooctanoyl-CoA) (EC 1.1.1.211, 1.1.1.35), encoded by WP_055840403.1.
- (S)-3-Hydroxyoctanoyl-CoA + NAD+ → 3-Oxooctanoyl-CoA + H+ + NADH in the cytosol. 3-hydroxyacyl-CoA dehydrogenase (3-oxooctanoyl-CoA) (EC 1.1.1.211, 1.1.1.35), encoded by WP_055842911.1.
- Butanoyl-CoA + FAD → Crotonoyl-CoA + FADH2 in the cytosol. Acyl-CoA dehydrogenase (butanoyl-CoA) (EC 1.3.3.6, 1.3.8.1, 1.3.8.7, 1.3.99.-, 1.3.99.3), encoded by WP_055833939.1 or WP_055834255.1 or WP_055838459.1 or WP_055843311.1.
- 3-Oxohexanoyl-CoA + H+ + NADH ⇌ (S)-3-Hydroxyhexanoyl-CoA + NAD+ in the cytosol. 3-hydroxyacyl-CoA dehydrogenase (3-oxohexanoyl-CoA) (EC 1.1.1.211, 1.1.1.35), encoded by WP_055840403.1.
- (S)-3-Hydroxyhexanoyl-CoA + NAD+ → 3-Oxohexanoyl-CoA + H+ + NADH in the cytosol. 3-hydroxyacyl-CoA dehydrogenase (3-oxohexanoyl-CoA) (EC 1.1.1.211, 1.1.1.35), encoded by WP_055842911.1.
- (S)-3-Hydroxybutanoyl-CoA + NAD+ → Acetoacetyl-CoA + H+ + NADH in the cytosol. 3-hydroxyacyl-CoA dehydrogenase (acetoacetyl-CoA) (EC 1.1.1.35), encoded by WP_055836416.1 or WP_055842911.1.
- Acetoacetyl-CoA + CoA → 2 Acetyl-CoA in the cytosol. 3-ketoacyl-CoA thiolase (EC 2.3.1.9), encoded by WP_055843308.1.
- 3-Oxotetradecanoyl-CoA + CoA → Acetyl-CoA + Dodecanoyl-CoA (n-C12:0CoA) in the cytosol. 3-ketoacyl-CoA thiolase, encoded by WP_055843308.1.
- 3-Oxotetradecanoyl-CoA + H+ + NADH ⇌ (S)-3-Hydroxytetradecanoyl-CoA + NAD+ in the cytosol. 3-hydroxyacyl-CoA dehydrogenase (3-oxotetradecanoyl-CoA) (EC 1.1.1.211, 1.1.1.35), encoded by WP_055840403.1.
- (S)-3-Hydroxytetradecanoyl-CoA + NAD+ → 3-Oxotetradecanoyl-CoA + H+ + NADH in the cytosol. 3-hydroxyacyl-CoA dehydrogenase (3-oxotetradecanoyl-CoA) (EC 1.1.1.211, 1.1.1.35), encoded by WP_055842911.1.

Genes: WP_055843308.1, WP_055833539.1, WP_055834948.1, WP_055837693.1, WP_055838456.1, WP_055840401.1, WP_055833119.1, WP_055835293.1, WP_055839434.1, WP_055843153.1, WP_055843415.1, WP_055843151.1, WP_055833939.1, WP_055834255.1, WP_055838459.1, WP_055843311.1, WP_055834069.1, WP_055839040.1, WP_055840407.1, WP_055838243.1, WP_055833338.1, WP_055833942.1, WP_055837691.1, WP_055838249.1, WP_055835086.1, WP_055842911.1, WP_055836416.1, WP_055840403.1, WP_055839393.1, WP_003058049.1, WP_055843458.1